Folate Metabolism in an organism or community that the file does not name
Subsystem of AalgeraePRA109 (maureencarey/paradigm), a genome-scale metabolic model of an organism or community that the file does not name. It holds 3 reactions and 2 genes.
The model file names no subsystems; reactions are grouped by the subsystem or pathway that their identifiers have in BiGG, VMH, KEGG or MetaCyc, so a group may be only a fragment of its pathway.

1. Methylenetetrahydrofolate dehydrogenase (NADP) (MTHFD), EC 1.5.1.5
   5,10-Methylenetetrahydrofolate + NADP+ <=> 5,10-Methenyltetrahydrofolate + NADPH  (cytoplasm)

2. Tetrahydrofolate aminomethyltransferase (THFAT), EC 2.1.2.10
   H2O + 5,10-Methenyltetrahydrofolate => 5-Formyltetrahydrofolate + H+  (cytoplasm)
   Genes: H311_00144-t26_1-p1 or H311_00146-t26_1-p1

3. Formimidoyltransferase cyclodeaminase reversible (FTCD), EC 4.3.1.4
   5-Formiminotetrahydrofolate + 2 H+ => 5,10-Methenyltetrahydrofolate + Ammonium  (cytoplasm)